One subsystem of Gut microbiome atlas model msp_0671, a genome-scale metabolic model of Turicibacter sanguinis 1 (metagenomic species pangenome msp_0671): 7 reactions.
The model file names no subsystems; reactions are grouped by the subsystem or pathway that their identifiers have in BiGG, VMH, KEGG or MetaCyc, so a group may be only a fragment of its pathway.

- H2O + Formylanthranilate <-> Formate + H+ + Anthranilate in the cytosol. N-Formylanthranilate amidohydrolase (EC 3.5.1.9), no gene assigned.
- H2O + N-Formylkynurenine <-> Formate + H+ + L-Kynurenine in the cytosol. N-Formyl-L-kynurenine amidohydrolase (EC 3.5.1.9), no gene assigned.
- H2O + 5-Hydroxy-N-formylkynurenine <-> Formate + H+ + 5-Hydroxykynurenine in the cytosol. Aryl-formylamine amidohydrolase (EC 3.5.1.9), no gene assigned.
- NAD + CoA + 2-Oxoadipate -> NADH + CO2 + Glutaryl-CoA in the cytosol. 2-Oxoadipate:lipoamde 2-oxidoreductase(decarboxylating and (EC 1.2.4.2, 1.8.1.4, 2.3.1.61), no gene assigned.
- H2O + NAD + Indoleacetaldehyde -> NADH + 2 H+ + Indoleacetate in the cytosol. Indole-3-acetaldehyde:NAD+ oxidoreductase (EC 1.2.1.3), no gene assigned.
- 2 H2O + 3-Indoleacetonitrile <-> NH3 + Indoleacetate in the cytosol. 3-Indoleacetonitrile aminohydrolase (EC 3.5.5.1), no gene assigned.
- H2O + NAD + 5-Hydroxyindoleacetaldehyde -> NADH + 2 H+ + 5-Hydroxyindoleacetate in the cytosol. 5-Hydroxyindoleacetaldehyde:NAD+ oxidoreductase (EC 1.2.1.3), no gene assigned.

Subsystem: Tryptophan metabolism